# Cardiolipin Biosynthesis CL(i-14:0/i-15:0/19:0/i-19:0) (PW538302)

Organism: Mus musculus
Category: Metabolic
Propagated by homology from PW449741

## Summary
Cardiolipin (CL) is an important component of the inner mitochondrial membrane where it constitutes about 20% of the total lipid composition. It is essential for the optimal function of numerous enzymes that are involved in mitochondrial energy metabolism (Wikipedia). Cardiolipin biosynthesis occurs mainly in the mitochondria, but there also exists an alternative synthesis route for CDP-diacylglycerol that takes place in the endoplasmic reticulum. This second route may supplement this pathway. All membrane-localized enzymes are coloured dark green in the image. First, dihydroxyacetone phosphate (or glycerone phosphate) from glycolysis is used by the cytosolic enzyme glycerol-3-phosphate dehydrogenase [NAD(+)] to synthesize sn-glycerol 3-phosphate. Second, the mitochondrial outer membrane enzyme glycerol-3-phosphate acyltransferase esterifies an acyl-group to the sn-1 position of sn-glycerol 3-phosphate to form 1-acyl-sn-glycerol 3-phosphate (lysophosphatidic acid or LPA). Third, the enzyme 1-acyl-sn-glycerol-3-phosphate acyltransferase converts LPA into phosphatidic acid (PA or 1,2-diacyl-sn-glycerol 3-phosphate) by esterifying an acyl-group to the sn-2 position of the glycerol backbone. PA is then transferred to the inner mitochondrial membrane to continue cardiolipin synthesis. Fourth, magnesium-dependent phosphatidate cytidylyltransferase catalyzes the conversion of PA into CDP-diacylglycerol. Fifth, CDP-diacylglycerol--glycerol-3-phosphate 3-phosphatidyltransferase synthesizes phosphatidylglycerophosphate (PGP). Sixth, phosphatidylglycerophosphatase and protein-tyrosine phosphatase dephosphorylates PGP to form phosphatidylglycerol (PG). Last, cardiolipin synthase catalyzes the synthesis of cardiolipin by transferring a phosphatidyl group from a second CDP-diacylglycerol to PG. It requires a divalent metal cation cofactor.

## Reactions among these elements
1. Dihydroxyacetone phosphate + NADH => Glycerol 3-phosphate + NAD; enzyme: Glycerol-3-phosphate dehydrogenase [NAD(+)], cytoplasmic (Gpd1)
2. Isotetradecanoyl-CoA + Glycerol 3-phosphate => Coenzyme A + LysoPA(i-14:0/0:0); enzyme: Glycerol-3-phosphate acyltransferase
3. LysoPA(i-14:0/0:0) + Isopentadecanoyl-CoA => PA(i-14:0/i-15:0) + Coenzyme A; enzyme: 1-Acyl-sn-glycerol-3-phosphate acyltransferase epsilon
4. Cytidine triphosphate + PA(i-14:0/i-15:0) => Pyrophosphate + CDP-DG(i-14:0/i-15:0); enzyme: Phosphatidate cytidylyltransferase 2
5. CDP-DG(i-14:0/i-15:0) + Glycerol 3-phosphate => PGP(i-14:0/i-15:0) + Cytidine monophosphate; enzyme: CDP-diacylglycerol--glycerol-3-phosphate 3-phosphatidyltransferase, mitochondrial

## Proteins
Glycerol-3-phosphate dehydrogenase [NAD(+)], cytoplasmic (Gpd1, P13707); Glycerol-3-phosphate dehydrogenase [NAD(+)], cytoplasmic (Gpd1, Q5DTS5); 1-Acyl-sn-glycerol-3-phosphate acyltransferase epsilon (Agpat5, Q9D1E8); 1-acyl-sn-glycerol-3-phosphate acyltransferase epsilon (Agpat5, Q8CGN6); Phosphatidate cytidylyltransferase 2 (Cds2, Q99L43); Phosphatidate cytidylyltransferase 2 (Cds2, Q6NSU1); CDP-diacylglycerol--glycerol-3-phosphate 3-phosphatidyltransferase, mitochondrial (Pgs1, Q8BHF7); CDP-diacylglycerol--glycerol-3-phosphate 3-phosphatidyltransferase, mitochondrial (Pgs1, Q8R4R7); Phosphatidylglycerophosphatase and protein-tyrosine phosphatase 1 (Ptpmt1, Q66GT5); Phosphatidylglycerophosphatase and protein-tyrosine phosphatase 1 (Ptpmt1, Q9D622); Glycerol-3-phosphate acyltransferase; Cardiolipin synthase

## Genes in the diagram
Gpam, Crls1

## Metabolites
CDP-DG(i-14:0/i-15:0); Coenzyme A; Cytidine monophosphate; Cytidine triphosphate; Dihydroxyacetone phosphate; Glycerol 3-phosphate; Hydrogen Ion; Isopentadecanoyl-CoA; Isotetradecanoyl-CoA; LysoPA(i-14:0/0:0); NAD; NADH; PA(i-14:0/i-15:0); PG(16:0/16:0); PGP(i-14:0/i-15:0); Phosphate; Pyrophosphate; Water